A KEGG organism pathway
Organism: Saccharomyces eubayanus (Eukaryotes > Fungi > Ascomycetes > Saccharomycetes) (part 3 of 7)
Genes are placed on KEGG's reference pathway by orthology. The organism may not use every step.

Reaction sequence 27:
2) 5,10-Methylenetetrahydrofolate <=> 5,10-Methenyltetrahydrofolate. 5,10-Methylenetetrahydrofolate + NADP+ <=> 5,10-Methenyltetrahydrofolate + NADPH (R01220, EC 1.5.1.5). Catalysed by methylenetetrahydrofolate dehydrogenase (NADP+) / methenyltetrahydrofolate cyclohydrolase / formyltetrahydrofolate synthetase: DI49_1117, DI49_2171. Alternatively: 5,10-Methylenetetrahydrofolate + NAD+ <=> 5,10-Methenyltetrahydrofolate + NADH (R01218, EC 1.5.1.15). Catalysed by methylenetetrahydrofolate dehydrogenase (NAD+): DI49_3450.
3) 5,10-Methenyltetrahydrofolate <=> 10-Formyltetrahydrofolate. 5,10-Methenyltetrahydrofolate + H2O <=> 10-Formyltetrahydrofolate + H+ (R01655, EC 3.5.4.9). Catalysed by methylenetetrahydrofolate dehydrogenase (NADP+) / methenyltetrahydrofolate cyclohydrolase / formyltetrahydrofolate synthetase: DI49_1117, DI49_2171.
4) 10-Formyltetrahydrofolate <=> Tetrahydrofolate. Tetrahydrofolate + Formate + ATP <=> ADP + Orthophosphate + 10-Formyltetrahydrofolate (R00943, EC 6.3.4.3). Catalysed by methylenetetrahydrofolate dehydrogenase (NADP+) / methenyltetrahydrofolate cyclohydrolase / formyltetrahydrofolate synthetase: DI49_1117, DI49_2171.

Reaction sequence 28:
1) (Glc)3 (GlcNAc)2 (Man)9 (Asn)1 <=> (Glc)2 (GlcNAc)2 (Man)9 (Asn)1. H2O + G00009 <=> beta-D-Glucose + G00171 (R05979, EC 3.2.1.106). Catalysed by mannosyl-oligosaccharide glucosidase: DI49_1941.
2) (Glc)2 (GlcNAc)2 (Man)9 (Asn)1 <=> (Glc)1 (GlcNAc)2 (Man)9 (Asn)1. H2O + G00171 <=> D-Glucose + G00010 (R05980, EC 3.2.1.207). Catalysed by mannosyl-oligosaccharide alpha-1,3-glucosidase: DI49_1252.
3) (Glc)1 (GlcNAc)2 (Man)9 (Asn)1 <=> (GlcNAc)2 (Man)9 (Asn)1. H2O + G00010 <=> D-Glucose + G00011 (R05981, EC 3.2.1.207). Catalysed by mannosyl-oligosaccharide alpha-1,3-glucosidase: DI49_1252.
4) (GlcNAc)2 (Man)9 (Asn)1 <=> (GlcNAc)2 (Man)8 (Asn)1. H2O + G00011 <=> D-Mannose + G10694 (R06722, EC 3.2.1.209). Catalysed by endoplasmic reticulum Man9GlcNAc2 1,2-alpha-mannosidase: DI49_3139.
5) (GlcNAc)2 (Man)8 (Asn)1 <=> (GlcNAc)2 (Man)5 (Asn)1. G10694 + 3 H2O <=> G00012 + 3 D-Mannose (R12479, EC 3.2.1.113). Catalysed by mannosyl-oligosaccharide alpha-1,2-mannosidase: DI49_3585.

Reaction sequence 29:
1) 3-Methyl-2-oxobutanoic acid <=> 2-Dehydropantoate. 5,10-Methylenetetrahydrofolate + 3-Methyl-2-oxobutanoic acid + H2O <=> Tetrahydrofolate + 2-Dehydropantoate (R01226, EC 2.1.2.11). Catalysed by 3-methyl-2-oxobutanoate hydroxymethyltransferase: DI49_1203.
2) 2-Dehydropantoate <=> (R)-Pantoate. (R)-Pantoate + NADP+ <=> 2-Dehydropantoate + NADPH + H+ (R02472, EC 1.1.1.169). Catalysed by 2-dehydropantoate 2-reductase: DI49_2466.
3) New starting compound: Spermine <=> 3-Aminopropanal. Spermine + Oxygen + H2O <=> Spermidine + 3-Aminopropanal + Hydrogen peroxide (R09076, EC 1.5.3.17). Catalysed by polyamine oxidase: DI49_4107.
4) 3-Aminopropanal <=> beta-Alanine. 3-Aminopropanal + NAD+ + H2O <=> beta-Alanine + NADH + H+ (R00904, EC 1.2.1.3). Catalysed by aldehyde dehydrogenase (NAD+): DI49_1477, DI49_4199, DI49_4253, DI49_4254, DI49_5187, DI49_5398.
5) (R)-Pantoate + beta-Alanine <=> Pantothenate. ATP + (R)-Pantoate + beta-Alanine <=> AMP + Diphosphate + Pantothenate (R02473, EC 6.3.2.1). Catalysed by pantoate--beta-alanine ligase: DI49_2642.

Reaction sequence 30:
1) L-Glutamate <=> 4-Aminobutanoate. L-Glutamate <=> 4-Aminobutanoate + CO2 (R00261, EC 4.1.1.15). Catalysed by glutamate decarboxylase: DI49_4334.
2) 4-Aminobutanoate <=> Succinate semialdehyde. 4-Aminobutanoate + 2-Oxoglutarate <=> Succinate semialdehyde + L-Glutamate (R01648, EC 2.6.1.19). Catalysed by 4-aminobutyrate aminotransferase / (S)-3-amino-2-methylpropionate transaminase: DI49_1982.
3) Succinate semialdehyde <=> Succinate. Succinate semialdehyde + NAD+ + H2O <=> Succinate + NADH + H+ (R00713, EC 1.2.1.16). Catalysed by succinate-semialdehyde dehydrogenase / glutarate-semialdehyde dehydrogenase: DI49_0187. Alternatively: Succinate semialdehyde + NADP+ + H2O <=> Succinate + NADPH + H+ (R00714, EC 1.2.1.16, 1.2.1.79). Catalysed by succinate-semialdehyde dehydrogenase / glutarate-semialdehyde dehydrogenase: DI49_0187.

Reaction sequence 31:
1) IMP <=> N6-(1,2-Dicarboxyethyl)-AMP. GTP + IMP + L-Aspartate <=> GDP + Orthophosphate + N6-(1,2-Dicarboxyethyl)-AMP (R01135, EC 6.3.4.4). Catalysed by adenylosuccinate synthase: DI49_4524.
2) N6-(1,2-Dicarboxyethyl)-AMP <=> AMP. N6-(1,2-Dicarboxyethyl)-AMP <=> Fumarate + AMP (R01083, EC 4.3.2.2). Catalysed by adenylosuccinate lyase: DI49_3858.
3) AMP => ADP. ATP + AMP <=> 2 ADP (R00127, EC 2.7.4.3). Catalysed by adenylate kinase: DI49_0408; adenylate kinase: DI49_0912. Alternatively: Nucleoside triphosphate + AMP <=> NDP + ADP (R00333, EC 2.7.4.10). Catalysed by nucleoside-triphosphate--adenylate kinase: DI49_1580.
4) ADP <=> ATP. ATP + NDP <=> ADP + Nucleoside triphosphate (R00331, EC 2.7.4.6). Catalysed by nucleoside-diphosphate kinase: DI49_3307.

Reaction sequence 32:
1) Sulfate <=> Adenylyl sulfate. ATP + Sulfate <=> Diphosphate + Adenylyl sulfate (R00529, EC 2.7.7.4). Catalysed by sulfate adenylyltransferase: DI49_3026.
2) Adenylyl sulfate <=> 3'-Phosphoadenylyl sulfate. ATP + Adenylyl sulfate <=> ADP + 3'-Phosphoadenylyl sulfate (R00509, EC 2.7.1.25). Catalysed by adenylylsulfate kinase: DI49_3372.
3) 3'-Phosphoadenylyl sulfate <=> Sulfite. Thioredoxin + 3'-Phosphoadenylyl sulfate <=> Thioredoxin disulfide + Sulfite + Adenosine 3',5'-bisphosphate (R02021, EC 1.8.4.8). Catalysed by phosphoadenosine phosphosulfate reductase: DI49_5611.
4) Sulfite <=> Hydrogen sulfide. Hydrogen sulfide + 3 NADP+ + 3 H2O <=> Sulfite + 3 NADPH + 3 H+ (R00858, EC 1.8.1.2). Catalysed by sulfite reductase (NADPH) flavoprotein alpha-component: DI49_1688; sulfite reductase (NADPH) hemoprotein beta-component: DI49_3146.

Reaction sequence 33:
1) Glycine + Lipoylprotein <=> [Protein]-S8-aminomethyldihydrolipoyllysine + CO2 (R03425, EC 1.4.4.2). Catalysed by glycine cleavage system P protein (glycine dehydrogenase): DI49_4272.
2) [Protein]-S8-aminomethyldihydrolipoyllysine + Tetrahydrofolate <=> Dihydrolipoylprotein + 5,10-Methylenetetrahydrofolate + Ammonia (R04125, EC 2.1.2.10). Catalysed by glycine cleavage system T protein (aminomethyltransferase): DI49_0217.
3) Dihydrolipoylprotein <=> Lipoylprotein. Dihydrolipoylprotein + NAD+ <=> Lipoylprotein + NADH + H+ (R03815, EC 1.8.1.4). Catalysed by dihydrolipoyl dehydrogenase: DI49_1636.
4) From the substrate of step 2: Glycine + Tetrahydrofolate <=> Ammonia + 5,10-Methylenetetrahydrofolate. Glycine + Tetrahydrofolate + NAD+ <=> 5,10-Methylenetetrahydrofolate + Ammonia + CO2 + NADH + H+ (R01221, EC 1.4.1.27). Catalysed by glycine cleavage system P protein (glycine dehydrogenase): DI49_4272; dihydrolipoyl dehydrogenase: DI49_1636; glycine cleavage system T protein (aminomethyltransferase): DI49_0217; glycine cleavage system H protein: DI49_0017.

Reaction sequence 34:
1) D-Galactose <=> alpha-D-Galactose (R10619, EC 5.1.3.3). Catalysed by aldose 1-epimerase: DI49_0198.
2) alpha-D-Galactose <=> alpha-D-Galactose 1-phosphate. ATP + alpha-D-Galactose <=> ADP + alpha-D-Galactose 1-phosphate (R01092, EC 2.7.1.6). Catalysed by galactokinase: DI49_0199, DI49_1061.
3) alpha-D-Galactose 1-phosphate + UDP-glucose <=> UDP-alpha-D-galactose + D-Glucose 1-phosphate. UDP-glucose + alpha-D-Galactose 1-phosphate <=> D-Glucose 1-phosphate + UDP-alpha-D-galactose (R00955, EC 2.7.7.12). Catalysed by UDPglucose--hexose-1-phosphate uridylyltransferase: DI49_0197.
4) UDP-alpha-D-galactose <=> UDP-glucose. UDP-glucose <=> UDP-alpha-D-galactose (R00291, EC 5.1.3.2). Catalysed by UDP-glucose 4-epimerase: DI49_0198.

Reaction sequence 35:
1) 3-Methyl-2-oxobutanoic acid + Acetyl-CoA <=> alpha-Isopropylmalate. alpha-Isopropylmalate + CoA <=> Acetyl-CoA + 3-Methyl-2-oxobutanoic acid + H2O (R01213, EC 2.3.3.13). Catalysed by 2-isopropylmalate synthase: DI49_4627, DI49_4944.
2) alpha-Isopropylmalate => (2R,3S)-3-Isopropylmalate. alpha-Isopropylmalate <=> 2-Isopropylmaleate + H2O (R03968, EC 4.2.1.33). Catalysed by 3-isopropylmalate dehydratase: DI49_1958. Then: (2R,3S)-3-Isopropylmalate <=> 2-Isopropylmaleate + H2O (R04001, EC 4.2.1.33). Catalysed by 3-isopropylmalate dehydratase: DI49_1958.
3) (2R,3S)-3-Isopropylmalate <=> 4-Methyl-2-oxopentanoate. (2R,3S)-3-Isopropylmalate + NAD+ <=> (2S)-2-Isopropyl-3-oxosuccinate + NADH + H+ (R04426, EC 1.1.1.85). Catalysed by 3-isopropylmalate dehydrogenase: DI49_0736. Then: 4-Methyl-2-oxopentanoate + CO2 <=> (2S)-2-Isopropyl-3-oxosuccinate (R01652). Non-enzymatic.

Reaction sequence 36:
1) Acetyl-CoA <=> Malonyl-CoA. ATP + Acetyl-CoA + HCO3- <=> ADP + Orthophosphate + Malonyl-CoA (R00742, EC 6.4.1.2). Catalysed by acetyl-CoA carboxylase / biotin carboxylase 1: DI49_4291, DI49_4751.
2) Malonyl-CoA <=> Malonyl-[acyl-carrier protein]. Malonyl-CoA + Acyl-carrier protein <=> CoA + Malonyl-[acyl-carrier protein] (R01626, EC 2.3.1.39, 2.3.1.86). Catalysed by [acyl-carrier-protein] S-malonyltransferase: DI49_5047; fatty acid synthase subunit beta, fungi type: DI49_3200.
3) From the substrate of step 1: Acetyl-CoA <=> Acetyl-[acyl-carrier protein]. Acetyl-CoA + Acyl-carrier protein <=> CoA + Acetyl-[acyl-carrier protein] (R01624, EC 2.3.1.86). Catalysed by fatty acid synthase subunit beta, fungi type: DI49_3200.
4) Acetyl-[acyl-carrier protein] + Malonyl-[acyl-carrier protein] <=> Acetoacetyl-[acp]. Reaction R04355 (DI49_5237, DI49_1465), as in step 1 of reaction sequence 1.

Reaction sequence 37:
1) D-Fructose 6-phosphate <=> D-Glucosamine 6-phosphate. L-Glutamine + D-Fructose 6-phosphate <=> L-Glutamate + D-Glucosamine 6-phosphate (R00768, EC 2.6.1.16). Catalysed by glutamine---fructose-6-phosphate transaminase (isomerizing): DI49_3272, DI49_4173.
2) D-Glucosamine 6-phosphate <=> N-Acetyl-D-glucosamine 6-phosphate. Acetyl-CoA + D-Glucosamine 6-phosphate <=> CoA + N-Acetyl-D-glucosamine 6-phosphate (R02058, EC 2.3.1.4). Catalysed by glucosamine-phosphate N-acetyltransferase: DI49_1638.
3) N-Acetyl-D-glucosamine 6-phosphate <=> N-Acetyl-alpha-D-glucosamine 1-phosphate (R08193, EC 5.4.2.3). Catalysed by phosphoacetylglucosamine mutase: DI49_1335.
4) N-Acetyl-alpha-D-glucosamine 1-phosphate <=> UDP-N-acetyl-alpha-D-glucosamine. UTP + N-Acetyl-alpha-D-glucosamine 1-phosphate <=> Diphosphate + UDP-N-acetyl-alpha-D-glucosamine (R00416, EC 2.7.7.23). Catalysed by UDP-N-acetylglucosamine/UDP-N-acetylgalactosamine diphosphorylase: DI49_0967.

Reaction sequence 38:
1) L-Ornithine <=> L-Glutamate 5-semialdehyde. L-Ornithine + 2-Oxoglutarate <=> L-Glutamate 5-semialdehyde + L-Glutamate (R00667, EC 2.6.1.13). Catalysed by ornithine--oxo-acid transaminase: DI49_3933.
2) L-Glutamate 5-semialdehyde <=> (S)-1-Pyrroline-5-carboxylate. L-Glutamate 5-semialdehyde <=> (S)-1-Pyrroline-5-carboxylate + H2O (R03314). Non-enzymatic.
3) (S)-1-Pyrroline-5-carboxylate <=> L-Proline. L-Proline + NAD+ <=> (S)-1-Pyrroline-5-carboxylate + NADH + H+ (R01248, EC 1.5.1.2). Catalysed by pyrroline-5-carboxylate reductase: DI49_1421. Alternatively: L-Proline + NADP+ <=> (S)-1-Pyrroline-5-carboxylate + NADPH + H+ (R01251, EC 1.5.1.2). Catalysed by pyrroline-5-carboxylate reductase: DI49_1421.
4) L-Proline <=> (S)-1-Pyrroline-5-carboxylate. L-Proline + Quinone <=> (S)-1-Pyrroline-5-carboxylate + Hydroquinone (R01253, EC 1.5.5.2). Catalysed by proline dehydrogenase: DI49_3664.

Reaction sequence 39:
1) 3-Phospho-D-glycerate <=> 3-Phosphonooxypyruvate. 3-Phospho-D-glycerate + NAD+ <=> 3-Phosphonooxypyruvate + NADH + H+ (R01513, EC 1.1.1.95). Catalysed by D-3-phosphoglycerate dehydrogenase / 2-oxoglutarate reductase: DI49_1486, DI49_2710.
2) 3-Phosphonooxypyruvate <=> O-Phospho-L-serine. O-Phospho-L-serine + 2-Oxoglutarate <=> 3-Phosphonooxypyruvate + L-Glutamate (R04173, EC 2.6.1.52). Catalysed by phosphoserine aminotransferase: DI49_5016.
3) O-Phospho-L-serine <=> L-Serine. O-Phospho-L-serine + H2O <=> L-Serine + Orthophosphate (R00582, EC 3.1.3.3). Catalysed by phosphoserine phosphatase: DI49_2175.

Reaction sequence 40:
1) Chorismate <=> Prephenate (R01715, EC 5.4.99.5). Catalysed by chorismate mutase: DI49_5513.
2) Prephenate <=> Phenylpyruvate. Prephenate <=> Phenylpyruvate + H2O + CO2 (R01373, EC 4.2.1.51). Catalysed by prephenate dehydratase: DI49_4434.
3) Phenylpyruvate <=> L-Phenylalanine. L-Phenylalanine + 2-Oxoglutarate <=> Phenylpyruvate + L-Glutamate (R00694, EC 2.6.1.1, 2.6.1.5, 2.6.1.57, 2.6.1.9). Catalysed by histidinol-phosphate aminotransferase: DI49_2670; aromatic amino acid aminotransferase I / 2-aminoadipate transaminase: DI49_1777; aspartate aminotransferase, cytoplasmic: DI49_3555; aspartate aminotransferase, mitochondrial: DI49_3270.

Reaction sequence 41:
1) Chorismate <=> Prephenate. Reaction R01715 (DI49_5513), as in step 1 of reaction sequence 40.
2) Prephenate <=> 3-(4-Hydroxyphenyl)pyruvate. Prephenate + NADP+ <=> 3-(4-Hydroxyphenyl)pyruvate + CO2 + NADPH + H+ (R01730, EC 1.3.1.13). Catalysed by prephenate dehydrogenase (NADP+): DI49_1194.
3) 3-(4-Hydroxyphenyl)pyruvate <=> L-Tyrosine. L-Tyrosine + 2-Oxoglutarate <=> 3-(4-Hydroxyphenyl)pyruvate + L-Glutamate (R00734, EC 2.6.1.1, 2.6.1.5, 2.6.1.57, 2.6.1.9). Catalysed by histidinol-phosphate aminotransferase: DI49_2670; aromatic amino acid aminotransferase I / 2-aminoadipate transaminase: DI49_1777; aspartate aminotransferase, cytoplasmic: DI49_3555; aspartate aminotransferase, mitochondrial: DI49_3270.

Reaction sequence 42:
1) Dimethylallyl diphosphate + Isopentenyl diphosphate <=> Geranyl diphosphate. Dimethylallyl diphosphate + Isopentenyl diphosphate <=> Diphosphate + Geranyl diphosphate (R01658, EC 2.5.1.1). Catalysed by farnesyl diphosphate synthase: DI49_2860; geranylgeranyl diphosphate synthase, type III: DI49_5391.
2) Geranyl diphosphate + Isopentenyl diphosphate <=> trans,trans-Farnesyl diphosphate. Geranyl diphosphate + Isopentenyl diphosphate <=> Diphosphate + trans,trans-Farnesyl diphosphate (R02003, EC 2.5.1.10). Catalysed by farnesyl diphosphate synthase: DI49_2860; geranylgeranyl diphosphate synthase, type III: DI49_5391.
3) trans,trans-Farnesyl diphosphate + Isopentenyl diphosphate <=> Geranylgeranyl diphosphate. trans,trans-Farnesyl diphosphate + Isopentenyl diphosphate <=> Diphosphate + Geranylgeranyl diphosphate (R02061, EC 2.5.1.29). Catalysed by geranylgeranyl diphosphate synthase, type III: DI49_5391.

Reaction sequence 43:
1) L-Glutamate <=> L-Glutamyl 5-phosphate. ATP + L-Glutamate <=> ADP + L-Glutamyl 5-phosphate (R00239, EC 2.7.2.11). Catalysed by glutamate 5-kinase: DI49_0477, DI49_2439.
2) L-Glutamyl 5-phosphate <=> L-Glutamate 5-semialdehyde. L-Glutamate 5-semialdehyde + Orthophosphate + NADP+ <=> L-Glutamyl 5-phosphate + NADPH + H+ (R03313, EC 1.2.1.41). Catalysed by glutamate-5-semialdehyde dehydrogenase: DI49_5140.
3) L-Glutamate 5-semialdehyde <=> (S)-1-Pyrroline-5-carboxylate. L-Glutamate 5-semialdehyde <=> (S)-1-Pyrroline-5-carboxylate + H2O (R03314). Non-enzymatic.
4) (S)-1-Pyrroline-5-carboxylate <=> L-Proline. Reaction R01251 (DI49_1421), as in step 3 of reaction sequence 38.

Reaction sequence 44:
1) Triacylglycerol <=> 1,2-Diacyl-sn-glycerol. Triacylglycerol + H2O <=> 1,2-Diacyl-sn-glycerol + Fatty acid (R02250, EC 3.1.1.3). Catalysed by triacylglycerol lipase: DI49_0252; TAG lipase / steryl ester hydrolase / phospholipase A2 / LPA acyltransferase: DI49_3459; TAG lipase / lysophosphatidylethanolamine acyltransferase: DI49_4401; lipase ATG15: DI49_0814.
2) 1,2-Diacyl-sn-glycerol <=> 1-Acylglycerol. 1,2-Diacyl-sn-glycerol + H2O <=> 1-Acylglycerol + Fatty acid (R02687, EC 3.1.1.3). Catalysed by triacylglycerol lipase: DI49_0252; TAG lipase / steryl ester hydrolase / phospholipase A2 / LPA acyltransferase: DI49_3459; TAG lipase / lysophosphatidylethanolamine acyltransferase: DI49_4401; lipase ATG15: DI49_0814.
3) 1-Acylglycerol <=> Glycerol. 1-Acylglycerol + H2O <=> Glycerol + Fatty acid (R01351, EC 3.1.1.23). Catalysed by acylglycerol lipase: DI49_3281.

Reaction sequence 45:
1) alpha-D-Glucose <=> alpha-D-Glucose 6-phosphate. Reaction R01786 (DI49_0678, DI49_0716, DI49_1714, DI49_1730, DI49_3939), as in step 1 of reaction sequence 9.
2) alpha-D-Glucose 6-phosphate <=> D-Glucose 1-phosphate. D-Glucose 1-phosphate <=> alpha-D-Glucose 6-phosphate (R00959, EC 5.4.2.2). Catalysed by phosphoglucomutase: DI49_3252, DI49_4193, DI49_4364.
3) D-Glucose 1-phosphate <=> UDP-glucose. UTP + D-Glucose 1-phosphate <=> Diphosphate + UDP-glucose (R00289, EC 2.7.7.9). Catalysed by UTP--glucose-1-phosphate uridylyltransferase: DI49_3335, DI49_4836.

Reaction sequence 46:
1) Choline <=> Choline phosphate. ATP + Choline <=> ADP + Choline phosphate (R01021, EC 2.7.1.32). Catalysed by choline kinase: DI49_3656.
2) Choline phosphate <=> CDP-choline. CTP + Choline phosphate <=> Diphosphate + CDP-choline (R01890, EC 2.7.7.15). Catalysed by choline-phosphate cytidylyltransferase: DI49_2169.
3) CDP-choline <=> Phosphatidylcholine. CDP-choline + 1,2-Diacyl-sn-glycerol <=> CMP + Phosphatidylcholine (R01321, EC 2.7.8.2). Catalysed by diacylglycerol cholinephosphotransferase: DI49_4606.

Reaction sequence 47:
1) Phosphatidylethanolamine <=> Phosphatidyl-N-methylethanolamine. S-Adenosyl-L-methionine + Phosphatidylethanolamine <=> S-Adenosyl-L-homocysteine + Phosphatidyl-N-methylethanolamine (R02056, EC 2.1.1.17). Catalysed by phosphatidylethanolamine/phosphatidyl-N-methylethanolamine N-methyltransferase: DI49_3085; phosphatidylethanolamine N-methyltransferase: DI49_2120.
2) Phosphatidyl-N-methylethanolamine <=> Phosphatidyl-N-dimethylethanolamine. S-Adenosyl-L-methionine + Phosphatidyl-N-methylethanolamine <=> S-Adenosyl-L-homocysteine + Phosphatidyl-N-dimethylethanolamine (R03424, EC 2.1.1.71). Catalysed by phosphatidylethanolamine/phosphatidyl-N-methylethanolamine N-methyltransferase: DI49_3085.
3) Phosphatidyl-N-dimethylethanolamine <=> Phosphatidylcholine. S-Adenosyl-L-methionine + Phosphatidyl-N-dimethylethanolamine <=> S-Adenosyl-L-homocysteine + Phosphatidylcholine (R01320, EC 2.1.1.71). Catalysed by phosphatidylethanolamine/phosphatidyl-N-methylethanolamine N-methyltransferase: DI49_3085.

Reaction sequence 48:
1) Phosphatidate <=> CDP-diacylglycerol. CTP + Phosphatidate <=> Diphosphate + CDP-diacylglycerol (R01799, EC 2.7.7.41). Catalysed by phosphatidate cytidylyltransferase: DI49_0207.
2) CDP-diacylglycerol <=> Phosphatidylserine. CDP-diacylglycerol + L-Serine <=> CMP + Phosphatidylserine (R01800, EC 2.7.8.8). Catalysed by CDP-diacylglycerol---serine O-phosphatidyltransferase: DI49_1425.
3) Phosphatidylserine <=> Phosphatidylethanolamine. Phosphatidylserine <=> Phosphatidylethanolamine + CO2 (R02055, EC 4.1.1.65). Catalysed by phosphatidylserine decarboxylase: DI49_2135, DI49_4567.

Reaction sequence 49:
1) Carbamoyl phosphate + L-Ornithine <=> L-Citrulline. Carbamoyl phosphate + L-Ornithine <=> Orthophosphate + L-Citrulline (R01398, EC 2.1.3.3). Catalysed by ornithine carbamoyltransferase: DI49_2932.
2) L-Citrulline + L-Aspartate <=> N-(L-Arginino)succinate. ATP + L-Citrulline + L-Aspartate <=> AMP + Diphosphate + N-(L-Arginino)succinate (R01954, EC 6.3.4.5). Catalysed by argininosuccinate synthase: DI49_2346.
3) N-(L-Arginino)succinate <=> L-Arginine + Fumarate. N-(L-Arginino)succinate <=> Fumarate + L-Arginine (R01086, EC 4.3.2.1). Catalysed by argininosuccinate lyase: DI49_2425.

Reaction sequence 50 (genes listed for only part of it):
1) D-Glucose 1-phosphate <=> UDP-glucose. Reaction R00289 (DI49_3335, DI49_4836), as in step 3 of reaction sequence 45.
2) UDP-glucose <=> Amylose. UDP-glucose + Amylose <=> UDP + Amylose (R00292, EC 2.4.1.11). Catalysed by glycogen synthase: DI49_1665, DI49_3769; glycogenin: DI49_2887, DI49_3429.
3) From the substrate of step 1: D-Glucose 1-phosphate <=> ADP-glucose. Reaction R00948. No gene is listed for this step.
4) ADP-glucose <=> Amylose. Reaction R02421. No gene is listed for this step.
5) Amylose <=> Starch (R02110, EC 2.4.1.18). Catalysed by 1,4-alpha-glucan branching enzyme: DI49_1372.

Reaction sequence 51:
1) D-Mannose <=> D-Mannose 6-phosphate. ATP + D-Mannose <=> ADP + D-Mannose 6-phosphate (R01326, EC 2.7.1.1). Catalysed by hexokinase: DI49_0678, DI49_0716, DI49_1714, DI49_1730, DI49_3939.
2) D-Mannose 6-phosphate <=> D-Mannose 1-phosphate (R01818, EC 5.4.2.8). Catalysed by phosphomannomutase: DI49_1612.
3) D-Mannose 1-phosphate <=> GDP-mannose. GTP + D-Mannose 1-phosphate <=> Diphosphate + GDP-mannose (R00885, EC 2.7.7.13). Catalysed by mannose-1-phosphate guanylyltransferase: DI49_1007.

Reaction sequence 52:
1) L-Arginine <=> L-Ornithine. L-Arginine + H2O <=> L-Ornithine + Urea (R00551, EC 3.5.3.1). Catalysed by arginase: DI49_5352.
2) L-Ornithine <=> Putrescine. L-Ornithine <=> Putrescine + CO2 (R00670, EC 4.1.1.17). Catalysed by ornithine decarboxylase: DI49_3198.

Reaction sequence 53:
1) L-Serine + L-Homocysteine <=> L-Cystathionine. L-Serine + L-Homocysteine <=> L-Cystathionine + H2O (R01290, EC 4.2.1.22). Catalysed by cystathionine beta-synthase: DI49_2118.
2) L-Cystathionine <=> L-Cysteine. L-Cystathionine + H2O <=> L-Cysteine + Ammonia + 2-Oxobutanoate (R01001, EC 4.4.1.1). Catalysed by cystathionine gamma-lyase: DI49_0048.

Reaction sequence 54:
1) Sphingosine <=> Sphingosine 1-phosphate. Sphingosine + ATP <=> Sphingosine 1-phosphate + ADP (R01926, EC 2.7.1.91). Catalysed by sphingosine kinase: DI49_3771, DI49_5004.
2) Sphingosine 1-phosphate <=> Ethanolamine phosphate. Sphingosine 1-phosphate <=> Ethanolamine phosphate + Hexadecenal (R06516, EC 4.1.2.27). Catalysed by sphinganine-1-phosphate aldolase: DI49_0471.

Reaction sequence 55:
1) Starch <=> D-Glucose 1-phosphate. Starch + Orthophosphate <=> Amylose + D-Glucose 1-phosphate (R02111, EC 2.4.1.1). Catalysed by glycogen phosphorylase: DI49_5604; glycogen debranching enzyme: DI49_5628.
2) D-Glucose 1-phosphate <=> D-Glucose 6-phosphate (R08639, EC 5.4.2.2). Catalysed by phosphoglucomutase: DI49_3252, DI49_4193, DI49_4364.

Reaction sequence 56:
1) Octanoyl-[acp] <=> [Glycine cleavage system H]-N6-octanoyl-L-lysine. Octanoyl-[acp] + Glycine cleavage system H <=> [Glycine cleavage system H]-N6-octanoyl-L-lysine + Acyl-carrier protein (R12428, EC 2.3.1.181). Catalysed by lipoyl(octanoyl) transferase 2: DI49_3749.
2) [Glycine cleavage system H]-N6-octanoyl-L-lysine <=> Dihydrolipoylprotein. [Glycine cleavage system H]-N6-octanoyl-L-lysine + [Fe-S] cluster scaffold protein carrying a [4Fe-4S]2+ cluster + 2 S-Adenosyl-L-methionine + 2 Reduced [2Fe-2S] ferredoxin + 8 H+ <=> Dihydrolipoylprotein + [Fe-S] cluster scaffold protein + 2 Hydrogen sulfide + 4 Fe2+ + 2 L-Methionine + 2 5'-Deoxyadenosine + 2 Oxidized [2Fe-2S] ferredoxin (R12424, EC 2.8.1.8). Catalysed by lipoyl synthase: DI49_5027.

Reaction sequence 57:
1) Octanoyl-CoA <=> [Lipoyl-carrier protein E2]-N6-octanoyl-L-lysine. Octanoyl-CoA + Lipoyl-carrier protein E2 <=> [Lipoyl-carrier protein E2]-N6-octanoyl-L-lysine + CoA (R12431, EC 2.3.1.-). Catalysed by octanoyl-CoA:protein transferase: DI49_2969.
2) [Lipoyl-carrier protein E2]-N6-octanoyl-L-lysine <=> Enzyme N6-(dihydrolipoyl)lysine. [Lipoyl-carrier protein E2]-N6-octanoyl-L-lysine + [Fe-S] cluster scaffold protein carrying a [4Fe-4S]2+ cluster + 2 S-Adenosyl-L-methionine + 2 Reduced [2Fe-2S] ferredoxin + 8 H+ <=> Enzyme N6-(dihydrolipoyl)lysine + [Fe-S] cluster scaffold protein + 2 Hydrogen sulfide + 4 Fe2+ + 2 L-Methionine + 2 5'-Deoxyadenosine + 2 Oxidized [2Fe-2S] ferredoxin (R12423, EC 2.8.1.8). Catalysed by lipoyl synthase: DI49_5027.

Reaction sequence 58 (genes listed for only part of it):
1) Palmitoyl-CoA <=> trans-Hexadec-2-enoyl-CoA. Palmitoyl-CoA + FAD <=> trans-Hexadec-2-enoyl-CoA + FADH2 (R01279, EC 1.3.3.6). Catalysed by acyl-CoA oxidase: DI49_1773.
2) trans-Hexadec-2-enoyl-CoA <=> (S)-3-Hydroxyhexadecanoyl-CoA. Reaction R04738. No gene is listed for this step.
3) (S)-3-Hydroxyhexadecanoyl-CoA <=> 3-Oxopalmitoyl-CoA. Reaction R04737. No gene is listed for this step.
4) 3-Oxopalmitoyl-CoA <=> Tetradecanoyl-CoA + Acetyl-CoA. Tetradecanoyl-CoA + Acetyl-CoA <=> CoA + 3-Oxopalmitoyl-CoA (R03991, EC 2.3.1.16). Catalysed by acetyl-CoA acyltransferase 1: DI49_2626.
5) Tetradecanoyl-CoA <=> trans-Tetradec-2-enoyl-CoA. Tetradecanoyl-CoA + FAD <=> trans-Tetradec-2-enoyl-CoA + FADH2 (R03990, EC 1.3.3.6). Catalysed by acyl-CoA oxidase: DI49_1773.
6) trans-Tetradec-2-enoyl-CoA <=> (S)-3-Hydroxytetradecanoyl-CoA. Reaction R04740. No gene is listed for this step.
7) (S)-3-Hydroxytetradecanoyl-CoA <=> 3-Oxotetradecanoyl-CoA. Reaction R04739. No gene is listed for this step.
8) 3-Oxotetradecanoyl-CoA <=> Lauroyl-CoA + Acetyl-CoA. Lauroyl-CoA + Acetyl-CoA <=> CoA + 3-Oxotetradecanoyl-CoA (R03858, EC 2.3.1.16). Catalysed by acetyl-CoA acyltransferase 1: DI49_2626.
9) Lauroyl-CoA <=> 2-trans-Dodecenoyl-CoA. Lauroyl-CoA + FAD <=> 2-trans-Dodecenoyl-CoA + FADH2 (R03857, EC 1.3.3.6). Catalysed by acyl-CoA oxidase: DI49_1773.
10) 2-trans-Dodecenoyl-CoA <=> (S)-3-Hydroxydodecanoyl-CoA. Reaction R04170. No gene is listed for this step.
11) (S)-3-Hydroxydodecanoyl-CoA <=> 3-Oxododecanoyl-CoA. Reaction R04741. No gene is listed for this step.
12) 3-Oxododecanoyl-CoA <=> Decanoyl-CoA + Acetyl-CoA. Decanoyl-CoA + Acetyl-CoA <=> CoA + 3-Oxododecanoyl-CoA (R04742, EC 2.3.1.16). Catalysed by acetyl-CoA acyltransferase 1: DI49_2626.
13) Decanoyl-CoA <=> trans-Dec-2-enoyl-CoA. Decanoyl-CoA + FAD <=> trans-Dec-2-enoyl-CoA + FADH2 (R04754, EC 1.3.3.6). Catalysed by acyl-CoA oxidase: DI49_1773.
14) trans-Dec-2-enoyl-CoA <=> (S)-Hydroxydecanoyl-CoA. Reaction R04744. No gene is listed for this step.
15) (S)-Hydroxydecanoyl-CoA <=> 3-Oxodecanoyl-CoA. Reaction R04743. No gene is listed for this step.
16) 3-Oxodecanoyl-CoA <=> Octanoyl-CoA + Acetyl-CoA. Octanoyl-CoA + Acetyl-CoA <=> CoA + 3-Oxodecanoyl-CoA (R03778, EC 2.3.1.16). Catalysed by acetyl-CoA acyltransferase 1: DI49_2626.
17) Octanoyl-CoA <=> trans-Oct-2-enoyl-CoA. Octanoyl-CoA + FAD <=> trans-Oct-2-enoyl-CoA + FADH2 (R03777, EC 1.3.3.6). Catalysed by acyl-CoA oxidase: DI49_1773.
18) trans-Oct-2-enoyl-CoA <=> (S)-3-Hydroxyoctanoyl-CoA. Reaction R04746. No gene is listed for this step.
19) (S)-3-Hydroxyoctanoyl-CoA <=> 3-Oxooctanoyl-CoA. Reaction R04745. No gene is listed for this step.
20) 3-Oxooctanoyl-CoA <=> Hexanoyl-CoA + Acetyl-CoA. Hexanoyl-CoA + Acetyl-CoA <=> CoA + 3-Oxooctanoyl-CoA (R04747, EC 2.3.1.16). Catalysed by acetyl-CoA acyltransferase 1: DI49_2626.
21) Hexanoyl-CoA <=> trans-Hex-2-enoyl-CoA. Hexanoyl-CoA + FAD <=> trans-Hex-2-enoyl-CoA + FADH2 (R04751, EC 1.3.3.6). Catalysed by acyl-CoA oxidase: DI49_1773.
22) trans-Hex-2-enoyl-CoA <=> (S)-Hydroxyhexanoyl-CoA. Reaction R04749. No gene is listed for this step.
23) (S)-Hydroxyhexanoyl-CoA <=> 3-Oxohexanoyl-CoA. Reaction R04748. No gene is listed for this step.
24) 3-Oxohexanoyl-CoA <=> Butanoyl-CoA + Acetyl-CoA. Acetyl-CoA + Butanoyl-CoA <=> CoA + 3-Oxohexanoyl-CoA (R01177, EC 2.3.1.16, 2.3.1.9). Catalysed by acetyl-CoA C-acetyltransferase: DI49_5429; acetyl-CoA acyltransferase 1: DI49_2626.
25) Butanoyl-CoA <=> Crotonoyl-CoA. Butanoyl-CoA + FAD <=> FADH2 + Crotonoyl-CoA (R01175, EC 1.3.3.6). Catalysed by acyl-CoA oxidase: DI49_1773.
26) Crotonoyl-CoA <=> (S)-3-Hydroxybutanoyl-CoA. Reaction R03026. No gene is listed for this step.
27) (S)-3-Hydroxybutanoyl-CoA <=> Acetoacetyl-CoA. Reaction R01975. No gene is listed for this step.
28) Acetoacetyl-CoA <=> Acetyl-CoA. 2 Acetyl-CoA <=> CoA + Acetoacetyl-CoA (R00238, EC 2.3.1.16, 2.3.1.9). Catalysed by acetyl-CoA C-acetyltransferase: DI49_5429; acetyl-CoA acyltransferase 1: DI49_2626.

Reaction sequence 59 (genes listed for only part of it):
1) GTP <=> Formamidopyrimidine nucleoside triphosphate. GTP + H2O <=> Formamidopyrimidine nucleoside triphosphate (R00428, EC 3.5.4.16). Catalysed by GTP cyclohydrolase IA: DI49_2230.
2) Formamidopyrimidine nucleoside triphosphate <=> 2,5-Diaminopyrimidine nucleoside triphosphate. Formamidopyrimidine nucleoside triphosphate + H2O <=> 2,5-Diaminopyrimidine nucleoside triphosphate + Formate (R05046, EC 3.5.4.16). Catalysed by GTP cyclohydrolase IA: DI49_2230.
3) 2,5-Diaminopyrimidine nucleoside triphosphate <=> 2,5-Diamino-6-(5'-triphosphoryl-3',4'-trihydroxy-2'-oxopentyl)-amino-4-oxopyrimidine (R05048, EC 3.5.4.16). Catalysed by GTP cyclohydrolase IA: DI49_2230.
4) 2,5-Diamino-6-(5'-triphosphoryl-3',4'-trihydroxy-2'-oxopentyl)-amino-4-oxopyrimidine <=> 7,8-Dihydroneopterin 3'-triphosphate. 7,8-Dihydroneopterin 3'-triphosphate + H2O <=> 2,5-Diamino-6-(5'-triphosphoryl-3',4'-trihydroxy-2'-oxopentyl)-amino-4-oxopyrimidine (R04639, EC 3.5.4.16). Catalysed by GTP cyclohydrolase IA: DI49_2230.
5) 7,8-Dihydroneopterin 3'-triphosphate <=> Dihydroneopterin phosphate. Reaction R04638. No gene is listed for this step.
6) Dihydroneopterin phosphate <=> 7,8-Dihydroneopterin. Reaction R04621. No gene is listed for this step.
Alternative to steps 5-6: 7,8-Dihydroneopterin 3'-triphosphate <=> 7,8-Dihydroneopterin. 7,8-Dihydroneopterin 3'-triphosphate + 3 H2O <=> 7,8-Dihydroneopterin + 3 Orthophosphate (R04620, EC 3.1.3.1). Catalysed by alkaline phosphatase: DI49_0645.
7) 7,8-Dihydroneopterin <=> 6-(Hydroxymethyl)-7,8-dihydropterin. 7,8-Dihydroneopterin <=> Glycolaldehyde + 6-(Hydroxymethyl)-7,8-dihydropterin (R03504, EC 4.1.2.25). Catalysed by dihydroneopterin aldolase / 2-amino-4-hydroxy-6-hydroxymethyldihydropteridine diphosphokinase / dihydropteroate synthase: DI49_4491.
8) 6-(Hydroxymethyl)-7,8-dihydropterin <=> 6-Hydroxymethyl-7,8-dihydropterin diphosphate. ATP + 6-(Hydroxymethyl)-7,8-dihydropterin <=> AMP + 6-Hydroxymethyl-7,8-dihydropterin diphosphate (R03503, EC 2.7.6.3). Catalysed by dihydroneopterin aldolase / 2-amino-4-hydroxy-6-hydroxymethyldihydropteridine diphosphokinase / dihydropteroate synthase: DI49_4491.
9) From the product of step 7: 6-(Hydroxymethyl)-7,8-dihydropterin <=> Dihydropteroate. 6-(Hydroxymethyl)-7,8-dihydropterin + 4-Aminobenzoate <=> Dihydropteroate + H2O (R03066, EC 2.5.1.15). Catalysed by dihydroneopterin aldolase / 2-amino-4-hydroxy-6-hydroxymethyldihydropteridine diphosphokinase / dihydropteroate synthase: DI49_4491.
10) From the product of step 8: 6-Hydroxymethyl-7,8-dihydropterin diphosphate <=> Dihydropteroate. 6-Hydroxymethyl-7,8-dihydropterin diphosphate + 4-Aminobenzoate <=> Diphosphate + Dihydropteroate (R03067, EC 2.5.1.15). Catalysed by dihydroneopterin aldolase / 2-amino-4-hydroxy-6-hydroxymethyldihydropteridine diphosphokinase / dihydropteroate synthase: DI49_4491.
11) Dihydropteroate <=> Dihydrofolate. ATP + Dihydropteroate + L-Glutamate <=> ADP + Orthophosphate + Dihydrofolate (R02237, EC 6.3.2.12, 6.3.2.17). Catalysed by folylpolyglutamate synthase: DI49_5063; dihydrofolate synthase: DI49_3247, DI49_4202.
12) Dihydrofolate <=> Tetrahydrofolate. Tetrahydrofolate + NAD+ <=> Dihydrofolate + NADH + H+ (R00936, EC 1.5.1.3). Catalysed by dihydrofolate reductase: DI49_5060. Alternatively: Tetrahydrofolate + NADP+ <=> Dihydrofolate + NADPH + H+ (R00939, EC 1.5.1.3). Catalysed by dihydrofolate reductase: DI49_5060.

Reaction sequence 60:
1) 5-Phospho-alpha-D-ribose 1-diphosphate + L-Glutamine <=> 5-Phosphoribosylamine. 5-Phosphoribosylamine + Diphosphate + L-Glutamate <=> L-Glutamine + 5-Phospho-alpha-D-ribose 1-diphosphate + H2O (R01072, EC 2.4.2.14). Catalysed by amidophosphoribosyltransferase: DI49_4387.

This pathway is Metabolic pathways - Saccharomyces eubayanus.
KEGG pathway seub01100
